One subsystem of Burkholderia.gladioli_5_model (LanCong07/maize), a genome-scale metabolic model of Burkholderia gladioli: 38 reactions and 3 genes.
The model file names no subsystems; reactions are grouped by the subsystem or pathway that their identifiers have in BiGG, VMH, KEGG or MetaCyc, so a group may be only a fragment of its pathway.

1. N acetyl D mannosamine proton symport
   N-Acetyl-D-mannosamine [extracellular space] + H+ [extracellular space] → N-Acetyl-D-mannosamine [cytosol] + H+ [cytosol]
   MetaNetX MNXR95276

2. Acetate reversible transport via proton symport
   Acetate [cytosol] + H+ [extracellular space] → Acetate [extracellular space] + H+ [cytosol]

3. Adenosine transport in via proton symport
   Adenosine [extracellular space] + H+ [extracellular space] → Adenosine [cytosol] + H+ [cytosol]
   Rhea 29987, 29988; MetaNetX MNXR95461

4. AMP transport inout via proton symport
   AMP [extracellular space] + H+ [extracellular space] → AMP [cytosol] + H+ [cytosol]
   MetaNetX MNXR95831

5. L asparagine reversible transport via proton symport
   L-Asparagine [extracellular space] + H+ [extracellular space] → L-Asparagine [cytosol] + H+ [cytosol]
   MetaNetX MNXR96066

6. CMP transport inout via proton symport
   CMP [extracellular space] + H+ [extracellular space] → CMP [cytosol] + H+ [cytosol]
   MetaNetX MNXR96805

7. Cytosine transport in via proton symport
   Cytosine [extracellular space] + H+ [extracellular space] → Cytosine [cytosol] + H+ [cytosol]
   Genes: bin1_SPAdes_re_assembly_contigs_fa_50
   Rhea 29935, 29936; MetaNetX MNXR96929

8. Copper transport via ABC system, EC 3.6.3.4
   ATP [cytosol] + Copper [extracellular space] + H2O [cytosol] → ADP [cytosol] + Copper [cytosol] + H+ [cytosol] + Phosphate [cytosol]
   Rhea 10376, 10377; MetaNetX MNXR96952

9. Dipeptide transport via ABC system  gly pro L
   ATP [cytosol] + Gly pro L C7H12N2O3 [extracellular space] + H2O [cytosol] → ADP [cytosol] + Gly pro L C7H12N2O3 [cytosol] + H+ [cytosol] + Phosphate [cytosol]
   MetaNetX MNXR97472

10. DTMP transport inout via proton symport
   DTMP [extracellular space] + H+ [extracellular space] → DTMP [cytosol] + H+ [cytosol]
   MetaNetX MNXR97805

11. Ethanolamine transport inout via proton symport
   Ethanolamine [extracellular space] + H+ [extracellular space] → Ethanolamine [cytosol] + H+ [cytosol]
   MetaNetX MNXR97975

12. Folate transport via proton simport
   Folate [extracellular space] + H+ [extracellular space] → Folate [cytosol] + H+ [cytosol]
   MetaNetX MNXR99612

13. Galactarate transport in via proton symport
   D Galactarate [extracellular space] + H+ [extracellular space] → D Galactarate [cytosol] + H+ [cytosol]
   Genes: bin1_SPAdes_re_assembly_contigs_fa_93
   MetaNetX MNXR99962

14. GMP transport inout via proton symport
   GMP [extracellular space] + H+ [extracellular space] → GMP [cytosol] + H+ [cytosol]
   MetaNetX MNXR100385

15. Glutathione transport
   ATP [cytosol] + Reduced glutathione [extracellular space] + H2O [cytosol] → ADP [cytosol] + Reduced glutathione [cytosol] + H+ [cytosol] + Phosphate [cytosol]

16. H2s transport (diffusion)
   Hydrogen sulfide [cytosol] ⇌ Hydrogen sulfide [extracellular space]
   Genes: none (spontaneous)
   MetaNetX MNXR100494

17. L isoleucine reversible transport via proton symport
   H+ [extracellular space] + L-Isoleucine [extracellular space] → H+ [cytosol] + L-Isoleucine [cytosol]
   MetaNetX MNXR100822

18. L leucine reversible transport via proton symport
   H+ [extracellular space] + L-Leucine [extracellular space] → H+ [cytosol] + L-Leucine [cytosol]
   MetaNetX MNXR101055

19. Namalate symporter
   L-Malate [extracellular space] + Sodium [extracellular space] → L-Malate [cytosol] + Sodium [cytosol]
   MetaNetX MNXR101368

20. Manganese transport in via proton symport
   H+ [extracellular space] + Manganese [extracellular space] → H+ [cytosol] + Manganese [cytosol]
   Rhea 29007, 29008; MetaNetX MNXR101681

21. L phenylalanine reversible transport via proton symport
   H+ [extracellular space] + L-Phenylalanine [extracellular space] → H+ [cytosol] + L-Phenylalanine [cytosol]
   Rhea 28923, 28924; MetaNetX MNXR102635

22. Tripeptide Opp3 transport
   ATP [cytosol] + H2O [cytosol] + Proline-histidine-glutamine tripeptide [extracellular space] → ADP [cytosol] + H+ [cytosol] + Phosphate [cytosol] + Proline-histidine-glutamine tripeptide [cytosol]

23. Riboflavin transport in via proton symport
   H+ [extracellular space] + Riboflavin C17H20N4O6 [extracellular space] → H+ [cytosol] + Riboflavin C17H20N4O6 [cytosol]
   MetaNetX MNXR104030

24. Tripeptide transport
   ATP [cytosol] + H2O [cytosol] + Serine-glutamine-glycine tripeptide [extracellular space] → ADP [cytosol] + H+ [cytosol] + Phosphate [cytosol] + Serine-glutamine-glycine tripeptide [cytosol]

25. Sulfate transport via ABC system, EC 3.6.3.25
   ATP [cytosol] + H2O [cytosol] + Sulfate [extracellular space] → ADP [cytosol] + H+ [cytosol] + Phosphate [cytosol] + Sulfate [cytosol]
   Rhea 10192, 10193; MetaNetX MNXR104655

26. Thymine transport inout via proton symport
   H+ [extracellular space] + Thymine [extracellular space] → H+ [cytosol] + Thymine [cytosol]
   MetaNetX MNXR104830

27. L threonine reversible transport via proton symport
   H+ [extracellular space] + L-Threonine [extracellular space] → H+ [cytosol] + L-Threonine [cytosol]
   Rhea 28883, 28884; MetaNetX MNXR104850

28. L tryptophan reversible transport via proton symport
   H+ [extracellular space] + L-Tryptophan [extracellular space] → H+ [cytosol] + L-Tryptophan [cytosol]
   Rhea 28879, 28880; MetaNetX MNXR104950

29. L tyrosine reversible transport via proton symport
   H+ [extracellular space] + L-Tyrosine [extracellular space] → H+ [cytosol] + L-Tyrosine [cytosol]
   Rhea 28875, 28876; MetaNetX MNXR105003

30. Uracil transport in via proton symport
   H+ [extracellular space] + Uracil [extracellular space] → H+ [cytosol] + Uracil [cytosol]
   Genes: bin1_SPAdes_re_assembly_contigs_fa_50
   Rhea 29239, 29240; MetaNetX MNXR105148

31. L valine reversible transport via proton symport
   H+ [extracellular space] + L-Valine [extracellular space] → H+ [cytosol] + L-Valine [cytosol]
   MetaNetX MNXR105188

32. Xanthine transport in via proton symport
   H+ [extracellular space] + Xanthine [extracellular space] → H+ [cytosol] + Xanthine [cytosol]
   Genes: bin1_SPAdes_re_assembly_contigs_fa_51
   Rhea 29663, 29664; MetaNetX MNXR105227

Boundary reactions, cytosol, both ways: Benzaldehyde; Co2+; Indole 3 acetaldehyde.

Boundary reactions, extracellular space, both ways: Coenzyme A; Chloride; Iron (Fe3+).

Subsystem: Transport